# Cardiolipin Biosynthesis CL(a-13:0/i-18:0/i-16:0/a-17:0)[rac] (SMP0574565)

Organism: Bos taurus
Category: Metabolite Pathway / Metabolic
Propagated by homology from SMP0460605

## Description
Cardiolipin (CL) is an important component of the inner mitochondrial membrane where it constitutes about 20% of the total lipid composition. It is essential for the optimal function of numerous enzymes that are involved in mitochondrial energy metabolism (Wikipedia). Cardiolipin biosynthesis occurs mainly in the mitochondria, but there also exists an alternative synthesis route for CDP-diacylglycerol that takes place in the endoplasmic reticulum. This second route may supplement this pathway. All membrane-localized enzymes are coloured dark green in the image. First, dihydroxyacetone phosphate (or glycerone phosphate) from glycolysis is used by the cytosolic enzyme glycerol-3-phosphate dehydrogenase [NAD(+)] to synthesize sn-glycerol 3-phosphate. Second, the mitochondrial outer membrane enzyme glycerol-3-phosphate acyltransferase esterifies an acyl-group to the sn-1 position of sn-glycerol 3-phosphate to form 1-acyl-sn-glycerol 3-phosphate (lysophosphatidic acid or LPA). Third, the enzyme 1-acyl-sn-glycerol-3-phosphate acyltransferase converts LPA into phosphatidic acid (PA or 1,2-diacyl-sn-glycerol 3-phosphate) by esterifying an acyl-group to the sn-2 position of the glycerol backbone. PA is then transferred to the inner mitochondrial membrane to continue cardiolipin synthesis. Fourth, magnesium-dependent phosphatidate cytidylyltransferase catalyzes the conversion of PA into CDP-diacylglycerol. Fifth, CDP-diacylglycerol--glycerol-3-phosphate 3-phosphatidyltransferase synthesizes phosphatidylglycerophosphate (PGP). Sixth, phosphatidylglycerophosphatase and protein-tyrosine phosphatase dephosphorylates PGP to form phosphatidylglycerol (PG). Last, cardiolipin synthase catalyzes the synthesis of cardiolipin by transferring a phosphatidyl group from a second CDP-diacylglycerol to PG. It requires a divalent metal cation cofactor.

## References
PMID 16305752, PMID 16276094, PMID 19393038